Rhizobium leguminosarum bv. viciae 3841 SEED model (ModelSEED/ProjectNotebooks): TCA Cycle
Organism: Rhizobium johnstonii 3841
14 reactions and 18 genes.

1. (S)-malate:NAD+ oxidoreductase, EC 1.1.1.37
   NAD + L-Malate <=> NADH + Oxaloacetate + H+  (cytosol)
   Genes: (peg.4579) or (peg.6211)

2. Citrate oxaloacetate-lyase ((pro-3S)-CH2COO- -> acetyl-CoA), EC 2.3.3.1
   H2O + Acetyl-CoA + Oxaloacetate => CoA + H+ + Citrate  (cytosol)
   Genes: (peg.2315) or (peg.2592)

3. citrate hydro-lyase, EC 4.2.1.3
   Citrate <=> Isocitrate  (cytosol)
   Genes: peg.4669

4. Isocitrate:NADP+ oxidoreductase (decarboxylating), EC 1.1.1.42
   NADP + Isocitrate <=> NADPH + H+ + Oxalosuccinate  (cytosol)
   Genes: peg.2723

5. Oxalosuccinate:NADP+ oxidoreductase (decarboxylating), EC 1.1.1.42
   H+ + Oxalosuccinate => CO2 + 2-Oxoglutarate  (cytosol)
   Genes: peg.2723

6. 2-Oxoglutarate:Thiamin diphosphate 2-oxidoreductase(decarboxylating, EC 1.2.4.2
   2-Oxoglutarate + TPP + H+ => CO2 + 3-Carboxy-1-hydroxypropyl-ThPP  (cytosol)
   Genes: peg.4576

7. 3-Carboxy-1-hydroxypropyl-ThPP:lipoamde, EC 1.2.4.2
   Lipoamide + 3-Carboxy-1-hydroxypropyl-ThPP <=> TPP + S-Succinyldihydrolipoamide  (cytosol)
   Genes: peg.4576

8. succinyl-CoA:enzyme N6-(dihydrolipoyl)lysine S-succinyltransferase, EC 2.3.1.61
   Succinyl-CoA + Dihydrolipoamide <=> CoA + S-Succinyldihydrolipoamide  (cytosol)
   Genes: peg.4574

9. isocitrate hydro-lyase, EC 4.2.1.3
   Isocitrate <=> H2O + cis-Aconitate  (cytosol)
   Genes: peg.4669

10. citrate hydro-lyase, EC 4.2.1.3
   Citrate <=> H2O + cis-Aconitate  (cytosol)
   Genes: peg.4669

11. Citrate oxaloacetate-lyase ((pro-3S)-CH2COO- -->acetate), EC 4.1.3.6
   Citrate <=> Acetate + Oxaloacetate  (cytosol)
   Genes: peg.4839

12. (S)-Malate hydro-lyase, EC 4.2.1.2
   L-Malate <=> H2O + Fumarate  (cytosol)
   Genes: peg.2791 and peg.2793

13. Succinate:(acceptor) oxidoreductase, EC 1.3.99.1
   FAD + Succinate <=> Fumarate + FADH2  (cytosol)
   Genes: (peg.1917) or (peg.4582 and peg.4583 and peg.4584 and peg.4585)

14. Succinate:CoA ligase (ADP-forming), EC 6.2.1.5
   ATP + CoA + Succinate <=> ADP + Phosphate + Succinyl-CoA  (cytosol)
   Genes: peg.4577 and peg.4578

Genes: peg.2723, peg.4669, peg.4579, peg.6211, peg.2791, peg.2793, peg.2315, peg.2592, peg.4577, peg.4578, peg.4839, peg.1917, peg.4582, peg.4583, peg.4584, peg.4585, peg.4574, peg.4576